Biosynthesis of type II polyketide products in an organism or community that the file does not name
Subsystem of HOT1A3_Union_nogap_model_SEED_model (wosnat/HOT1A3-model), a genome-scale metabolic model of an organism or community that the file does not name. It holds 9 reactions and 3 genes.
The model file names no subsystems; reactions are grouped by the subsystem or pathway that their identifiers have in BiGG, VMH, KEGG or MetaCyc, so a group may be only a fragment of its pathway.

1. dTDP-D-olivose:compound-100-1 O-beta-D-olivosyltransferase (rxn14030_c0), EC 2.4.1.-
   dTDP-D-olivose + 100-1 <=> dTDP + Urdamycin B  (cytosol_0)
   Genes: ACZ81_RS19380

2. rxn04550 (rxn04550_c0), EC 2.4.1.-
   Premithramycin A2' + dTDP-beta-D-mycarose <=> dTDP + Premithramycin A3  (cytosol_0)
   Genes: ACZ81_RS19380

3. dTDP beta L daunosamine epsilon rhodomycinone beta L daunosaminyltransferase (rxn04516_c0), EC 2.4.1.-
   epsilon-Rhodomycinone + dTDP-beta-L-daunosamine <=> dTDP + Rhodomycin D  (cytosol_0)
   Genes: ACZ81_RS19380

4. dTDP-D-olivose:urdamycin-G D-olivosyltransferase (rxn14253_c0), EC 2.4.1.-
   dTDP-D-olivose + Urdamycin G <=> dTDP + Urdamycin A  (cytosol_0)
   Genes: ACZ81_RS19380

5. dTDP-D-olivose:premithramycinone D-olivosyltransferase (rxn13989_c0), EC 2.4.1.-
   dTDP-D-olivose + Premithramycinone <=> dTDP + Premithramycin A1  (cytosol_0)
   Genes: ACZ81_RS19380

6. dTDP D oliose premithramycin A1 D oliosyltransferase (rxn04549_c0), EC 2.4.1.-
   Premithramycin A1 + dTDP-beta-D-oliose <=> dTDP + Premithramycin A2'  (cytosol_0)
   Genes: ACZ81_RS19380

7. S adenosyl L methionine aklanonic acid O methyltransferase (rxn04512_c0), EC 2.1.1.-, 2.1.1.288
   S-Adenosyl-L-methionine + Aklanonic acid <=> S-Adenosyl-homocysteine + Aklanonic acid methyl ester  (cytosol_0)
   Genes: ACZ81_RS08365 or ACZ81_RS13490

8. S adenosyl L methionine 4 demethylpremithramycinone O methyltransferase (rxn04547_c0), EC 2.1.1.-
   S-Adenosyl-L-methionine + 4-Demethylpremithramycinone <=> S-Adenosyl-homocysteine + H+ + Premithramycinone  (cytosol_0)
   Genes: ACZ81_RS08365 or ACZ81_RS13490

9. S adenosyl L methionine nogalonic acid O methyltransferase (rxn07140_c0), EC 2.1.1.-
   S-Adenosyl-L-methionine + Nogalonic acid <=> S-Adenosyl-homocysteine + NAME  (cytosol_0)
   Genes: ACZ81_RS08365 or ACZ81_RS13490

Genes: ACZ81_RS19380, ACZ81_RS08365, ACZ81_RS13490